16bestgem Ectocarpus sp7: sucrose degradation IV (sucrose phosphorylase)
Organism: Ectocarpus
3 reactions and 16 genes.

reaction | equation | compartment | EC | gene rule | PMID
FRUCTOKINASE-RXN: ATP:D-fructose 6-phosphotransferase | β-D-fructofuranose + ATP => H+ + β-D-fructofuranose 6-phosphate + ADP | cytosol | - | (Ec_12_001460_1) or (Ec_18_002990_1) or (Ec_08_000300_1) or (Ec_01_005220_1) | -
PGLUCISOM-RXN: beta-D-Glucose 6-phosphate ketol-isomerase | α-D-glucose 6-phosphate <=> β-D-fructofuranose 6-phosphate | cytosol | - | (Ec_13_003530_1) or (Ec_24_002470_1) or (Ec_19_002220_1 and Ec_19_002220_2) or (Ec_13_003810_1 and Ec_13_003530_1) or (Ec_13_003810_1 and Ec_24_002470_1 and Ec_13_003530_1) or (Ec_13_003810_1) or (Ec_19_004310_1) | -
PHOSPHOGLUCMUT-RXN: alpha-D-Glucose 1-phosphate 1,6-phosphomutase | α-D-glucopyranose 1-phosphate <=> D-glucopyranose 6-phosphate | cytosol | - | (Ec_06_005460_1) or (Ec_01_006380_3 and Ec_01_006380_1) or (Ec_10_005030_1) or (Ec_16_004100_1) or (Ec_19_004310_1) or (Ec_17_001480_1) | -

Genes: Ec_12_001460_1, Ec_18_002990_1, Ec_08_000300_1, Ec_01_005220_1, Ec_13_003530_1, Ec_24_002470_1, Ec_19_002220_1, Ec_19_002220_2, Ec_13_003810_1, Ec_19_004310_1, Ec_06_005460_1, Ec_01_006380_3, Ec_01_006380_1, Ec_10_005030_1, Ec_16_004100_1, Ec_17_001480_1